Organism: Rattus norvegicus
Category: Metabolic
Propagated by homology from PW016967

## Summary
A triglyceride (TG, triacylglycerol, TAG, or triacylglyceride) is an ester derived from glycerol and three fatty acids. Triglycerides are the main constituents of body fat in humans and other animals, as well as vegetable fat. They are also present in the blood to enable the bidirectional transference of adipose fat and blood glucose from the liver, and are a major component of human skin oils. (Wikipedia) De novo biosynthesis of triglycerides is also known as the phosphatidic acid pathway, and it is mainly associated with the liver and adipose tissue. All membrane-localized enzymes are coloured dark green in the image. First, dihydroxyacetone phosphate (or glycerone phosphate) from glycolysis is used by the cytosolic enzyme glycerol-3-phosphate dehydrogenase [NAD(+)] to synthesize sn-glycerol 3-phosphate. Second, the mitochondrial outer membrane enzyme glycerol-3-phosphate acyltransferase esterifies an acyl-group to the sn-1 position of sn-glycerol 3-phosphate to form 1-acyl-sn-glycerol 3-phosphate (lysophosphatidic acid or LPA). The next three steps are localized to the endoplasmic reticulum membrane. The enzyme 1-acyl-sn-glycerol-3-phosphate acyltransferase converts LPA into phosphatidic acid (1,2-diacyl-sn-glycerol 3-phosphate) by esterifying an acyl-group to the sn-2 position of the glycerol backbone. Next, magnesium-dependent phosphatidate phosphatase catalyzes the conversion of phosphatidic acid into diacylglycerol. Last, the enzyme diacylglycerol O-acyltransferase synthesizes triacylglycerol from diacylglycerol and a fatty acyl-CoA.

## Reactions among these elements
1. Dihydroxyacetone phosphate + NADH => Glycerol 3-phosphate + NAD; catalysed by Glycerol-3-phosphate dehydrogenase [NAD(+)], cytoplasmic
2. Linoleoyl-CoA + Glycerol 3-phosphate => Coenzyme A + LysoPA(18:2(9Z,12Z)/0:0); catalysed by Glycerol-3-phosphate acyltransferase (Gpat2), glycerol-3-phosphate acyltransferase
3. LysoPA(18:2(9Z,12Z)/0:0) + cis-Vaccenoyl-CoA => Coenzyme A + PA(18:2(9Z,12Z)/18:1(11Z)); catalysed by 1-Acyl-sn-glycerol-3-phosphate acyltransferase
4. PA(18:2(9Z,12Z)/18:1(11Z)) + Water => DG(18:2(9Z,12Z)/18:1(11Z)/0:0) + Phosphate; catalysed by Phosphatidate phosphatase
5. DG(18:2(9Z,12Z)/18:1(11Z)/0:0) + Linoleoyl-CoA => TG(18:2(9Z,12Z)/18:1(11Z)/18:2(9Z,12Z))[iso3] + Coenzyme A; catalysed by Diacylglycerol O-acyltransferase

## Proteins
Glycerol-3-phosphate dehydrogenase [NAD(+)], cytoplasmic (Gpd1, Q5I0F4)

## Metabolites
cis-Vaccenoyl-CoA; Coenzyme A; DG(18:2(9Z,12Z)/18:1(11Z)/0:0); Dihydroxyacetone phosphate; Glycerol 3-phosphate; Hydrogen Ion; Linoleoyl-CoA; LysoPA(18:2(9Z,12Z)/0:0); NAD; NADH; PA(18:2(9Z,12Z)/18:1(11Z)); Phosphate; TG(18:2(9Z,12Z)/18:1(11Z)/18:2(9Z,12Z))[iso3]; Water

Pathway: De Novo Triacylglycerol Biosynthesis TG(18:2(9Z,12Z)/18:1(11Z)/18:2(9Z,12Z)) (PW168955)